P3_B5 (Mvgnu/glyclact): Citric Acid Cycle
Organism: an organism or community that the file does not name
13 reactions and 17 genes.
The model file names no subsystems; reactions are grouped by the subsystem or pathway that their identifiers have in BiGG, VMH, KEGG or MetaCyc, so a group may be only a fragment of its pathway.

reaction | equation | compartment | EC | gene rule | PMID
Fumarate reductase | 2-Demethylmenaquinol 8 + Fumarate → 2-Demethylmenaquinone 8 + Succinate | cytosol | 1.3.99.1 | - | -
Succinyl-CoA synthetase (ADP-forming) | ATP + Coenzyme A + Succinate ⇌ ADP + Phosphate + Succinyl-CoA | cytosol | 6.2.1.5 | LMKPPEFF_00760 and LMKPPEFF_00761 | -
Fumarase | Fumarate + H2O ⇌ L-Malate | cytosol | 4.2.1.2 | LMKPPEFF_02861 or LMKPPEFF_03185 | -
Malate dehydrogenase | L-Malate + Nicotinamide adenine dinucleotide ⇌ H+ + Nicotinamide adenine dinucleotide - reduced + Oxaloacetate | cytosol | 1.1.1.299, 1.1.1.37 | LMKPPEFF_04152 or LMKPPEFF_04851 | -
Citrate synthase | Acetyl-CoA + H2O + Oxaloacetate → Citrate + Coenzyme A + H+ | cytosol | 2.3.3.1, 2.3.3.16, 2.3.3.3 | LMKPPEFF_04150 | -
Aconitate hydratase | Citrate ⇌ Isocitrate | cytosol | 4.2.1.3 | LMKPPEFF_03959 | -
Aconitase (half-reaction B, Isocitrate hydro-lyase) | Cis-Aconitate + H2O ⇌ Isocitrate | cytosol | 4.2.1.3 | LMKPPEFF_03959 | -
Isocitrate dehydrogenase (NADP) | Isocitrate + Nicotinamide adenine dinucleotide phosphate ⇌ 2-Oxoglutarate + CO2 + Nicotinamide adenine dinucleotide phosphate - reduced | cytosol | 1.1.1.42 | LMKPPEFF_04151 | -
2-Oxogluterate dehydrogenase | 2-Oxoglutarate + Coenzyme A + Nicotinamide adenine dinucleotide → CO2 + Nicotinamide adenine dinucleotide - reduced + Succinyl-CoA | cytosol | 1.2.1.52, 1.2.4.2, 1.8.1.4, 2.3.1.61 | LMKPPEFF_01393 or (LMKPPEFF_00614 and LMKPPEFF_02227 and LMKPPEFF_02228) | -
MNXR84838 | 2-Oxoglutarate + Coenzyme A + 2 Oxidized ferredoxin → CO2 + 2 Reduced ferredoxin + H+ + Succinyl-CoA | cytosol | - | - | -
2 oxoglutarate decarboxylase | 2-Oxoglutarate + H+ → CO2 + Succinic semialdehyde | cytosol | 4.1.1.71 | LMKPPEFF_04543 | -
Aconitase (half-reaction A, Citrate hydro-lyase) | Citrate ⇌ Cis-Aconitate + H2O | cytosol | 4.2.1.3 | LMKPPEFF_03959 | -
Succinate dehydrogenase | Flavin adenine dinucleotide reduced + Fumarate → Flavin adenine dinucleotide oxidized + Succinate | cytosol | 1.3.5.1 | LMKPPEFF_00010 and LMKPPEFF_00011 and LMKPPEFF_00012 | -

Genes: LMKPPEFF_03959, LMKPPEFF_01393, LMKPPEFF_00614, LMKPPEFF_02227, LMKPPEFF_02228, LMKPPEFF_04150, LMKPPEFF_02861, LMKPPEFF_03185, LMKPPEFF_04151, LMKPPEFF_04152, LMKPPEFF_04851, LMKPPEFF_04543, LMKPPEFF_00010, LMKPPEFF_00011, LMKPPEFF_00012, LMKPPEFF_00760, LMKPPEFF_00761